Thiamine metabolism in Latilactobacillus curvatus
Subsystem of Latilactobacillus_curvatus_ELA214061__testmultiplegenomes.RAST.fbamodel (TheMEMOLab/SalmonMicrobialGenomeAtlas_SMGA), a genome-scale metabolic model of Latilactobacillus curvatus. It holds 6 reactions and 6 genes.
The model file names no subsystems; reactions are grouped by the subsystem or pathway that their identifiers have in BiGG, VMH, KEGG or MetaCyc, so a group may be only a fragment of its pathway.

- ATP + Toxopyrimidine => ADP + H+ + 4-Amino-5-phosphomethyl-2-methylpyrimidine in the cytosol_0. ATP:4-amino-5-hydroxymethyl-2-methylpyrimidine 5-phosphotransferase (EC 2.7.1.49), encoded by (Latilactobacillus_curvatus_ELA214061__testmultiplegenomes.RAST.CDS.555 or Latilactobacillus_curvatus_ELA214061__testmultiplegenomes.RAST.CDS.682 or Latilactobacillus_curvatus_ELA214061__testmultiplegenomes.RAST.CDS.1577) or (Latilactobacillus_curvatus_ELA214061__testmultiplegenomes.RAST.CDS.682 or Latilactobacillus_curvatus_ELA214061__testmultiplegenomes.RAST.CDS.1577).
- ATP + H+ + 4-Amino-5-phosphomethyl-2-methylpyrimidine => ADP + 4-Amino-2-methyl-5-diphosphomethylpyrimidine in the cytosol_0. ATP:4-amino-2-methyl-5-phosphomethylpyrimidine phosphotransferase (EC 2.7.4.7), encoded by Latilactobacillus_curvatus_ELA214061__testmultiplegenomes.RAST.CDS.1577 or Latilactobacillus_curvatus_ELA214061__testmultiplegenomes.RAST.CDS.555 or Latilactobacillus_curvatus_ELA214061__testmultiplegenomes.RAST.CDS.682.
- 4-Methyl-5--2-phosphoethyl-thiazole + 4-Amino-2-methyl-5-diphosphomethylpyrimidine => PPi + Thiamine phosphate in the cytosol_0. 2 methyl 4 amino 5 hydroxymethylpyrimidine diphosphate 4 methyl 5 2 phosphoethyl thiazole 2 methyl 4 aminopyridine 5 methenyltransferase (EC 2.5.1.3), encoded by Latilactobacillus_curvatus_ELA214061__testmultiplegenomes.RAST.CDS.1579.
- 2 H+ + 4-Amino-2-methyl-5-diphosphomethylpyrimidine + 2-(2-Carboxy-4-methylthiazol-5-yl)ethyl phosphate => CO2 + PPi + Thiamine phosphate in the cytosol_0. thiamine phosphate diphosphorylase (EC 2.5.1.3), encoded by Latilactobacillus_curvatus_ELA214061__testmultiplegenomes.RAST.CDS.1579.
- ATP + Thiamin => AMP + TPP + H+ in the cytosol_0. ATP thiamine diphosphotransferase (EC 2.7.6.2), encoded by Latilactobacillus_curvatus_ELA214061__testmultiplegenomes.RAST.CDS.135.
- ATP + 4-Methyl-5--2-hydroxyethyl-thiazole => ADP + H+ + 4-Methyl-5--2-phosphoethyl-thiazole in the cytosol_0. ATP:4-methyl-5-(2-hydroxyethyl)-thiazole 2-phosphotransferase (EC 2.7.1.50), encoded by Latilactobacillus_curvatus_ELA214061__testmultiplegenomes.RAST.CDS.1575.

Genes: Latilactobacillus_curvatus_ELA214061__testmultiplegenomes.RAST.CDS.1579, Latilactobacillus_curvatus_ELA214061__testmultiplegenomes.RAST.CDS.555, Latilactobacillus_curvatus_ELA214061__testmultiplegenomes.RAST.CDS.682, Latilactobacillus_curvatus_ELA214061__testmultiplegenomes.RAST.CDS.1577, Latilactobacillus_curvatus_ELA214061__testmultiplegenomes.RAST.CDS.135, Latilactobacillus_curvatus_ELA214061__testmultiplegenomes.RAST.CDS.1575